AGORA2 Escherichia coli KTE122: Transport, periplasmatic (part 4 of 5)
Organism: Escherichia coli KTE122
1153 reactions.

689. beta-glucuronidase reaction product export Ketoprofen (2-(3-Benzoylphenyl)Propionic Acid), periplasmatic
   Ketoprofen (2-(3-Benzoylphenyl)Propionic Acid) [cytosol] → Ketoprofen (2-(3-Benzoylphenyl)Propionic Acid) [periplasm]

690. Ketoprofen (2-(3-Benzoylphenyl)Propionic Acid) diffusion extracellular to periplasm
   Ketoprofen (2-(3-Benzoylphenyl)Propionic Acid) [extracellular space] ⇌ Ketoprofen (2-(3-Benzoylphenyl)Propionic Acid) [periplasm]

691. potassium diffusion extracellular to periplasm
   potassium [extracellular space] ⇌ potassium [periplasm]

692. potassium transport via uniport reversible (facilitated diffusion), periplasmatic
   potassium [periplasm] ⇌ potassium [cytosol]

693. potassium proton antiporter irreversible, periplasmatic
   H+ [periplasm] + potassium [cytosol] → H+ [cytosol] + potassium [periplasm]

694. Lactulose diffusion extracellular to periplasm
   Lactulose [extracellular space] ⇌ Lactulose [periplasm]

695. Lactulose transport via proton symport, periplasmatic
   H+ [periplasm] + Lactulose [periplasm] ⇌ H+ [cytosol] + Lactulose [cytosol]

696. D-lactate diffusion extracellular to periplasm
   D-lactate [extracellular space] ⇌ D-lactate [periplasm]

697. D-Lactate Transport via Proton Symport, periplasmatic
   H+ [periplasm] + D-lactate [periplasm] ⇌ H+ [cytosol] + D-lactate [cytosol]

698. L-lactate diffusion extracellular to periplasm
   L-lactate [extracellular space] ⇌ L-lactate [periplasm]

699. L-Lactate Reversible Transport via Proton Symport, periplasmatic
   H+ [periplasm] + L-lactate [periplasm] ⇌ H+ [cytosol] + L-lactate [cytosol]

700. Lactose diffusion extracellular to periplasm
   Lactose [extracellular space] ⇌ Lactose [periplasm]

701. lactose transport via ABC system (import), periplasmatic
   ATP [cytosol] + H2O [cytosol] + Lactose [periplasm] → ADP [cytosol] + H+ [cytosol] + Lactose [cytosol] + phosphate [cytosol]

702. Lactose transport via proton symport, periplasmatic
   H+ [periplasm] + Lactose [periplasm] ⇌ H+ [cytosol] + Lactose [cytosol]

703. L-cysteate(1-) diffusion extracellular to periplasm
   L-cysteate(1-) [extracellular space] ⇌ L-cysteate(1-) [periplasm]

704. L-cysteate transport via ABC system, periplasmatic
   L-cysteate(1-) [periplasm] + ATP [cytosol] + H2O [cytosol] → L-cysteate(1-) [cytosol] + ADP [cytosol] + H+ [cytosol] + phosphate [cytosol]

705. L-leucine diffusion extracellular to periplasm
   L-leucine [extracellular space] ⇌ L-leucine [periplasm]

706. L-leucine transport via ABC system, periplasmatic
   ATP [cytosol] + H2O [cytosol] + L-leucine [periplasm] → ADP [cytosol] + H+ [cytosol] + L-leucine [cytosol] + phosphate [cytosol]

707. L-leucine reversible transport via proton symport, periplasmatic
   H+ [periplasm] + L-leucine [periplasm] ⇌ H+ [cytosol] + L-leucine [cytosol]

708. beta-glucuronidase reaction product export Losartan-E3174/ losartan-M6, periplasmatic
   Losartan-E3174/ losartan-M6 [cytosol] → Losartan-E3174/ losartan-M6 [periplasm]

709. Losartan-E3174/ losartan-M6 diffusion extracellular to periplasm
   Losartan-E3174/ losartan-M6 [extracellular space] ⇌ Losartan-E3174/ losartan-M6 [periplasm]

710. Losartan-N1-glucuronide diffusion extracellular to periplasm
   Losartan-N1-glucuronide [extracellular space] ⇌ Losartan-N1-glucuronide [periplasm]

711. Glucuronate transport in via proton symport Losartan-N1-glucuronide, periplasmatic
   H+ [periplasm] + Losartan-N1-glucuronide [periplasm] → H+ [cytosol] + Losartan-N1-glucuronide [cytosol]

712. Losartan-M4 (glucuronide derivative) diffusion extracellular to periplasm
   Losartan-M4 (glucuronide derivative) [extracellular space] ⇌ Losartan-M4 (glucuronide derivative) [periplasm]

713. Glucuronate transport in via proton symport Losartan-M4 (glucuronide derivative), periplasmatic
   H+ [periplasm] + Losartan-M4 (glucuronide derivative) [periplasm] → H+ [cytosol] + Losartan-M4 (glucuronide derivative) [cytosol]

714. Losartan-N2-glucuronide / Losartan-M7 diffusion extracellular to periplasm
   Losartan-N2-glucuronide / Losartan-M7 [extracellular space] ⇌ Losartan-N2-glucuronide / Losartan-M7 [periplasm]

715. Glucuronate transport in via proton symport Losartan-N2-glucuronide / Losartan-M7, periplasmatic
   H+ [periplasm] + Losartan-N2-glucuronide / Losartan-M7 [periplasm] → H+ [cytosol] + Losartan-N2-glucuronide / Losartan-M7 [cytosol]

716. beta-glucuronidase reaction product export Losartan, periplasmatic
   Losartan [cytosol] → Losartan [periplasm]

717. Losartan diffusion extracellular to periplasm
   Losartan [extracellular space] ⇌ Losartan [periplasm]

718. Glycodeoxycholic Acid diffusion extracellular to periplasm
   Glycodeoxycholic Acid [extracellular space] ⇌ Glycodeoxycholic Acid [periplasm]

719. Maltohexaose diffusion extracellular to periplasm
   Maltohexaose [extracellular space] ⇌ Maltohexaose [periplasm]

720. maltohexaose transport via ABC system, periplasmatic
   ATP [cytosol] + H2O [cytosol] + Maltohexaose [periplasm] → ADP [cytosol] + H+ [cytosol] + Maltohexaose [cytosol] + phosphate [cytosol]

721. maltotriose diffusion extracellular to periplasm
   maltotriose [extracellular space] ⇌ maltotriose [periplasm]

722. Maltotriose transport via ABC system, periplasmatic, EC 3.6.3
   ATP [cytosol] + H2O [cytosol] + maltotriose [periplasm] → ADP [cytosol] + H+ [cytosol] + maltotriose [cytosol] + phosphate [cytosol]

723. Maltose diffusion extracellular to periplasm
   Maltose [extracellular space] ⇌ Maltose [periplasm]

724. maltose transport via ABC system, periplasmatic, EC 3.6.3.19
   ATP [cytosol] + H2O [cytosol] + Maltose [periplasm] → ADP [cytosol] + H+ [cytosol] + Maltose [cytosol] + phosphate [cytosol]

725. maltose transport via PEP:Pyr PTS, periplasmatic
   Maltose [periplasm] + Phosphoenolpyruvate [cytosol] → Maltose 6-phosphate [cytosol] + Pyruvate [cytosol]

726. (S)-malate(2-) diffusion extracellular to periplasm
   L-malate [extracellular space] ⇌ L-malate [periplasm]

727. Malate transport via proton symport (2 H), periplasmatic
   2 H+ [periplasm] + L-malate [periplasm] → 2 H+ [cytosol] + L-malate [cytosol]

728. L-malate reversible transport via proton symport, periplasmatic
   H+ [periplasm] + L-malate [periplasm] ⇌ H+ [cytosol] + L-malate [cytosol]

729. D-Mannose 6-phosphate diffusion extracellular to periplasm
   D-Mannose 6-phosphate [extracellular space] ⇌ D-Mannose 6-phosphate [periplasm]

730. Mannose-6-phosphate transport via phosphate antiport, periplasmatic
   D-Mannose 6-phosphate [periplasm] + 2 phosphate [cytosol] → D-Mannose 6-phosphate [cytosol] + 2 phosphate [periplasm]

731. mannotriose (beta-1,4) diffusion extracellular to periplasm
   mannotriose (beta-1,4) [extracellular space] ⇌ mannotriose (beta-1,4) [periplasm]

732. mannotriose transport via ABC transporter, periplasmatic
   ATP [cytosol] + H2O [cytosol] + mannotriose (beta-1,4) [periplasm] → ADP [cytosol] + H+ [cytosol] + mannotriose (beta-1,4) [cytosol] + phosphate [cytosol]

733. D-Mannose diffusion extracellular to periplasm
   D-Mannose [extracellular space] ⇌ D-Mannose [periplasm]

734. mannose transport via ABC transporter, periplasmatic
   ATP [cytosol] + H2O [cytosol] + D-Mannose [periplasm] → ADP [cytosol] + H+ [cytosol] + D-Mannose [cytosol] + phosphate [cytosol]

735. D-mannose transport via PEP:Pyr PTS, periplasmatic
   D-Mannose [periplasm] + Phosphoenolpyruvate [cytosol] → D-Mannose 6-phosphate [cytosol] + Pyruvate [cytosol]

736. Midazolam-Glucuronide diffusion extracellular to periplasm
   Midazolam-Glucuronide [extracellular space] ⇌ Midazolam-Glucuronide [periplasm]

737. Glucuronate transport in via proton symport Midazolam-glucuronide, periplasmatic
   H+ [periplasm] + Midazolam-Glucuronide [periplasm] → H+ [cytosol] + Midazolam-Glucuronide [cytosol]

738. Midazolam Glucuronide diffusion extracellular to periplasm
   Midazolam Glucuronide [extracellular space] ⇌ Midazolam Glucuronide [periplasm]

739. Glucuronate transport in via proton symport Midazolam Glucuronide, periplasmatic
   H+ [periplasm] + Midazolam Glucuronide [periplasm] → H+ [cytosol] + Midazolam Glucuronide [cytosol]

740. beta-glucuronidase reaction product export Midazolam, periplasmatic
   Midazolam [cytosol] → Midazolam [periplasm]

741. Midazolam diffusion extracellular to periplasm
   Midazolam [extracellular space] ⇌ Midazolam [periplasm]

742. Melibiose diffusion extracellular to periplasm
   Melibiose [extracellular space] ⇌ Melibiose [periplasm]

743. Melibiose transport in via symport, reversible, periplasmatic
   H+ [periplasm] + Melibiose [periplasm] ⇌ H+ [cytosol] + Melibiose [cytosol]

744. methanol diffusion extracellular to periplasm
   methanol [extracellular space] ⇌ methanol [periplasm]

745. Methanol Diffusion, periplasmatic
   methanol [periplasm] ⇌ methanol [cytosol]

746. L-methionyl-L-alanine diffusion extracellular to periplasm
   L-methionyl-L-alanine [extracellular space] ⇌ L-methionyl-L-alanine [periplasm]

747. L-methionyl-L-alanine transport via ABC system, periplasmatic
   ATP [cytosol] + H2O [cytosol] + L-methionyl-L-alanine [periplasm] → ADP [cytosol] + H+ [cytosol] + L-methionyl-L-alanine [cytosol] + phosphate [cytosol]

748. L-methionine-R-sulfoxide diffusion extracellular to periplasm
   L-methionine-R-sulfoxide [extracellular space] ⇌ L-methionine-R-sulfoxide [periplasm]

749. L-methionine R-oxide transport via ABC system, periplasmatic
   ATP [cytosol] + H2O [cytosol] + L-methionine-R-sulfoxide [periplasm] → ADP [cytosol] + H+ [cytosol] + L-methionine-R-sulfoxide [cytosol] + phosphate [cytosol]

750. L-Methionine Sulfoxide diffusion extracellular to periplasm
   L-Methionine Sulfoxide [extracellular space] ⇌ L-Methionine Sulfoxide [periplasm]

751. L-methionine S-oxide transport via ABC system, periplasmatic
   ATP [cytosol] + H2O [cytosol] + L-Methionine Sulfoxide [periplasm] → ADP [cytosol] + H+ [cytosol] + L-Methionine Sulfoxide [cytosol] + phosphate [cytosol]

752. D-Methionine diffusion extracellular to periplasm
   D-Methionine [extracellular space] ⇌ D-Methionine [periplasm]

753. D-methionine transport via ABC system, periplasmatic
   ATP [cytosol] + H2O [cytosol] + D-Methionine [periplasm] → ADP [cytosol] + H+ [cytosol] + D-Methionine [cytosol] + phosphate [cytosol]

754. L-methionine diffusion extracellular to periplasm
   L-methionine [extracellular space] ⇌ L-methionine [periplasm]

755. L-methionine transport via ABC system, periplasmatic
   ATP [cytosol] + H2O [cytosol] + L-methionine [periplasm] → ADP [cytosol] + H+ [cytosol] + L-methionine [cytosol] + phosphate [cytosol]

756. magnesium diffusion extracellular to periplasm
   magnesium [extracellular space] ⇌ magnesium [periplasm]

757. magnesium transport via ABC system, periplasmatic
   ATP [cytosol] + H2O [cytosol] + magnesium [periplasm] → ADP [cytosol] + H+ [cytosol] + magnesium [cytosol] + phosphate [cytosol]

758. magnesium transport in/out via permease (no H+), periplasmatic
   magnesium [cytosol] ⇌ magnesium [periplasm]

759. Misonidazole Glucuronide diffusion extracellular to periplasm
   Misonidazole Glucuronide [extracellular space] ⇌ Misonidazole Glucuronide [periplasm]

760. Glucuronate transport in via proton symport Misonidazole Glucuronide, periplasmatic
   H+ [periplasm] + Misonidazole Glucuronide [periplasm] → H+ [cytosol] + Misonidazole Glucuronide [cytosol]

761. beta-glucuronidase reaction product export Misonidazole, periplasmatic
   Misonidazole [cytosol] → Misonidazole [periplasm]

762. Misonidazole diffusion extracellular to periplasm
   Misonidazole [extracellular space] ⇌ Misonidazole [periplasm]

763. Menaquinone Secretion/ Uptake (Menaquinone 8), periplasmatic
   Menaquinone 8 [cytosol] ⇌ Menaquinone 8 [periplasm]

764. Menaquinone 8 diffusion extracellular to periplasm
   Menaquinone 8 [extracellular space] ⇌ Menaquinone 8 [periplasm]

765. Mn2+ diffusion extracellular to periplasm
   Mn2+ [extracellular space] ⇌ Mn2+ [periplasm]

766. manganese transport via ABC system, periplasmatic
   ATP [cytosol] + H2O [cytosol] + Mn2+ [periplasm] → ADP [cytosol] + H+ [cytosol] + Mn2+ [cytosol] + phosphate [cytosol]

767. manganese transport in via proton symport, periplasmatic
   H+ [periplasm] + Mn2+ [periplasm] → H+ [cytosol] + Mn2+ [cytosol]

768. D-Mannitol diffusion extracellular to periplasm
   D-Mannitol [extracellular space] ⇌ D-Mannitol [periplasm]

769. mannitol transport via PEP:Pyr PTS, periplasmatic
   D-Mannitol [periplasm] + Phosphoenolpyruvate [cytosol] → D-Mannitol 1-phosphate [cytosol] + Pyruvate [cytosol]

770. 3-(n-Morpholino)Propanesulfonic Acid diffusion extracellular to periplasm
   3-(n-Morpholino)Propanesulfonic Acid [extracellular space] ⇌ 3-(n-Morpholino)Propanesulfonic Acid [periplasm]

771. MOPS transport via ABC system, periplasmatic
   ATP [cytosol] + H2O [cytosol] + 3-(n-Morpholino)Propanesulfonic Acid [periplasm] → ADP [cytosol] + H+ [cytosol] + 3-(n-Morpholino)Propanesulfonic Acid [cytosol] + phosphate [cytosol]

772. Menaquinone 7 secretion, periplasmatic
   Menaquinone 7 [cytosol] → Menaquinone 7 [periplasm]

773. Menaquinone 7 diffusion extracellular to periplasm
   Menaquinone 7 [extracellular space] ⇌ Menaquinone 7 [periplasm]

774. Morphine 3-Glucuronide diffusion extracellular to periplasm
   Morphine 3-Glucuronide [extracellular space] ⇌ Morphine 3-Glucuronide [periplasm]

775. Glucuronate transport in via proton symport Morphine 3-Glucuronide, periplasmatic
   H+ [periplasm] + Morphine 3-Glucuronide [periplasm] → H+ [cytosol] + Morphine 3-Glucuronide [cytosol]

776. Morphine 6-Glucuronide diffusion extracellular to periplasm
   Morphine 6-Glucuronide [extracellular space] ⇌ Morphine 6-Glucuronide [periplasm]

777. Glucuronate transport in via proton symport Morphine 6-Glucuronide, periplasmatic
   H+ [periplasm] + Morphine 6-Glucuronide [periplasm] → H+ [cytosol] + Morphine 6-Glucuronide [cytosol]

778. beta-glucuronidase reaction product export Morphine, periplasmatic
   Morphine [cytosol] → Morphine [periplasm]

779. Morphine diffusion extracellular to periplasm
   Morphine [extracellular space] ⇌ Morphine [periplasm]

780. methanesulfonate diffusion extracellular to periplasm
   methanesulfonate [extracellular space] ⇌ methanesulfonate [periplasm]

781. methanesulfonate transport via ABC system (periplasm), periplasmatic
   ATP [cytosol] + H2O [cytosol] + methanesulfonate [periplasm] → ADP [cytosol] + H+ [cytosol] + methanesulfonate [cytosol] + phosphate [cytosol]

782. Transport of Thf, Extracellular , periplasmatic
   5-Methyltetrahydrofolate [cytosol] → 5-Methyltetrahydrofolate [periplasm]

783. Metronidazole Beta-D-Glucuronide diffusion extracellular to periplasm
   Metronidazole Beta-D-Glucuronide [extracellular space] ⇌ Metronidazole Beta-D-Glucuronide [periplasm]

784. Glucuronate transport in via proton symport Metronidazole Beta-D-Glucuronide, periplasmatic
   H+ [periplasm] + Metronidazole Beta-D-Glucuronide [periplasm] → H+ [cytosol] + Metronidazole Beta-D-Glucuronide [cytosol]

785. beta-glucuronidase reaction product export Metronidazole, periplasmatic
   Metronidazole [cytosol] → Metronidazole [periplasm]

786. Metronidazole diffusion extracellular to periplasm
   Metronidazole [extracellular space] ⇌ Metronidazole [periplasm]

787. Sodium diffusion extracellular to periplasm
   Sodium [extracellular space] ⇌ Sodium [periplasm]

788. Nicotinic acid transport by proton symport reversible, periplasmatic
   H+ [cytosol] + Nicotinate [cytosol] ⇌ H+ [periplasm] + Nicotinate [periplasm]

789. Nicotinate diffusion extracellular to periplasm
   Nicotinate [extracellular space] ⇌ Nicotinate [periplasm]

790. Sodium Proton Antiporter (H:Na Is 1:1), periplasmatic
   H+ [periplasm] + Sodium [cytosol] ⇌ H+ [cytosol] + Sodium [periplasm]

791. Nicotinamide transport by proton symport reversible, periplasmatic
   H+ [cytosol] + Nicotinamide [cytosol] ⇌ H+ [periplasm] + Nicotinamide [periplasm]

792. Nicotinamide diffusion extracellular to periplasm
   Nicotinamide [extracellular space] ⇌ Nicotinamide [periplasm]

793. Nitrosochloramphenicol diffusion extracellular to periplasm
   Nitrosochloramphenicol [extracellular space] ⇌ Nitrosochloramphenicol [periplasm]

794. Transport of Ammonium ion, periplasmatic
   Ammonium [periplasm] ⇌ Ammonium [cytosol]

795. Ammonium diffusion extracellular to periplasm
   Ammonium [extracellular space] ⇌ Ammonium [periplasm]

796. NMN diffusion extracellular to periplasm
   NMN [extracellular space] ⇌ NMN [periplasm]

797. NMN permease, periplasmatic
   NMN [periplasm] → NMN [cytosol]

798. Nitrite diffusion extracellular to periplasm
   Nitrite [extracellular space] ⇌ Nitrite [periplasm]

799. nitrite transport in via proton symport, irreversible, periplasmatic
   H+ [periplasm] + Nitrite [periplasm] → H+ [cytosol] + Nitrite [cytosol]

800. nitrate transport in via nitrite antiport, periplasmatic
   Nitrite [cytosol] + Nitrate [periplasm] → Nitrite [periplasm] + Nitrate [cytosol]

801. Nitrate diffusion extracellular to periplasm
   Nitrate [extracellular space] ⇌ Nitrate [periplasm]

802. nitrate transport via ABC system, periplasmatic, EC 3.6.3.26
   ATP [cytosol] + H2O [cytosol] + Nitrate [periplasm] → ADP [cytosol] + H+ [cytosol] + Nitrate [cytosol] + phosphate [cytosol]

803. nitrate transport in via proton symport, periplasmatic
   H+ [periplasm] + Nitrate [periplasm] → H+ [cytosol] + Nitrate [cytosol]

804. Nisoldipine (M5) Glucuronide diffusion extracellular to periplasm
   Nisoldipine (M5) Glucuronide [extracellular space] ⇌ Nisoldipine (M5) Glucuronide [periplasm]

805. Glucuronate transport in via proton symport Nisoldipine (M5) Glucuronide, periplasmatic
   H+ [periplasm] + Nisoldipine (M5) Glucuronide [periplasm] → H+ [cytosol] + Nisoldipine (M5) Glucuronide [cytosol]

806. beta-glucuronidase reaction product export Nisoldipine (M5), periplasmatic
   Nisoldipine (M5) [cytosol] → Nisoldipine (M5) [periplasm]

807. Nisoldipine (M5) diffusion extracellular to periplasm
   Nisoldipine (M5) [extracellular space] ⇌ Nisoldipine (M5) [periplasm]

808. Norverapamil Glucuronide diffusion extracellular to periplasm
   Norverapamil Glucuronide [extracellular space] ⇌ Norverapamil Glucuronide [periplasm]

809. Glucuronate transport in via proton symport Norverapamil Glucuronide, periplasmatic
   H+ [periplasm] + Norverapamil Glucuronide [periplasm] → H+ [cytosol] + Norverapamil Glucuronide [cytosol]

810. Norverapamil diffusion extracellular to periplasm
   Norverapamil [extracellular space] ⇌ Norverapamil [periplasm]

811. Nitrazepam, Benzalin, Neozepam diffusion extracellular to periplasm
   Nitrazepam, Benzalin, Neozepam [extracellular space] ⇌ Nitrazepam, Benzalin, Neozepam [periplasm]

812. N-Hydroxylated Phenacetin Glucuronide diffusion extracellular to periplasm
   N-Hydroxylated Phenacetin Glucuronide [extracellular space] ⇌ N-Hydroxylated Phenacetin Glucuronide [periplasm]

813. Glucuronate transport in via proton symport N-Hydroxylated Phenacetin Glucuronide, periplasmatic
   N-Hydroxylated Phenacetin Glucuronide [periplasm] + H+ [periplasm] → N-Hydroxylated Phenacetin Glucuronide [cytosol] + H+ [cytosol]

814. beta-glucuronidase reaction product export N-Hydroxylated Phenacetin, periplasmatic
   N-Hydroxylated Phenacetin [cytosol] → N-Hydroxylated Phenacetin [periplasm]

815. N-Hydroxylated Phenacetin diffusion extracellular to periplasm
   N-Hydroxylated Phenacetin [extracellular space] ⇌ N-Hydroxylated Phenacetin [periplasm]

816. O2 transport in via diffusion, periplasmatic
   O2 [periplasm] → O2 [cytosol]

817. O2 diffusion extracellular to periplasm
   O2 [extracellular space] ⇌ O2 [periplasm]

818. octadecanoate (n-C18:0) diffusion extracellular to periplasm
   octadecanoate (n-C18:0) [extracellular space] ⇌ octadecanoate (n-C18:0) [periplasm]

819. Octadecanoate transport via proton symport, periplasmatic
   H+ [periplasm] + octadecanoate (n-C18:0) [periplasm] → H+ [cytosol] + octadecanoate (n-C18:0) [cytosol]

820. O-Desmethylepigalantamine Glucuronide diffusion extracellular to periplasm
   O-Desmethylepigalantamine Glucuronide [extracellular space] ⇌ O-Desmethylepigalantamine Glucuronide [periplasm]

821. Glucuronate transport in via proton symport O-Desmethylepigalantamine Glucuronide, periplasmatic
   H+ [periplasm] + O-Desmethylepigalantamine Glucuronide [periplasm] → H+ [cytosol] + O-Desmethylepigalantamine Glucuronide [cytosol]

822. beta-glucuronidase reaction product export O-Desmethylepigalantamine, periplasmatic
   O-Desmethylepigalantamine [cytosol] → O-Desmethylepigalantamine [periplasm]

823. O-Desmethylepigalantamine diffusion extracellular to periplasm
   O-Desmethylepigalantamine [extracellular space] ⇌ O-Desmethylepigalantamine [periplasm]

824. O-Desmethylgalantamine Glucuronide diffusion extracellular to periplasm
   O-Desmethylgalantamine Glucuronide [extracellular space] ⇌ O-Desmethylgalantamine Glucuronide [periplasm]

825. Glucuronate transport in via proton symport O-Desmethylgalantamine Glucuronide, periplasmatic
   H+ [periplasm] + O-Desmethylgalantamine Glucuronide [periplasm] → H+ [cytosol] + O-Desmethylgalantamine Glucuronide [cytosol]

826. beta-glucuronidase reaction product export O-Desmethylgalantamine, periplasmatic
   O-Desmethylgalantamine [cytosol] → O-Desmethylgalantamine [periplasm]

827. O-Desmethylgalantamine diffusion extracellular to periplasm
   O-Desmethylgalantamine [extracellular space] ⇌ O-Desmethylgalantamine [periplasm]

828. Etravarine Monohydroxylated Glucuronide (M7) diffusion extracellular to periplasm
   Etravarine Monohydroxylated Glucuronide (M7) [extracellular space] ⇌ Etravarine Monohydroxylated Glucuronide (M7) [periplasm]

829. Glucuronate transport in via proton symport Etravarine Monohydroxylated Glucuronide (M7), periplasmatic
   H+ [periplasm] + Etravarine Monohydroxylated Glucuronide (M7) [periplasm] → H+ [cytosol] + Etravarine Monohydroxylated Glucuronide (M7) [cytosol]

830. beta-glucuronidase reaction product export Etravarine Monohydroxylated (M1  M2  M3), periplasmatic
   Etravarine Monohydroxylated (M1, M2, M3) [cytosol] → Etravarine Monohydroxylated (M1, M2, M3) [periplasm]

831. Etravarine Monohydroxylated (M1, M2, M3) diffusion extracellular to periplasm
   Etravarine Monohydroxylated (M1, M2, M3) [extracellular space] ⇌ Etravarine Monohydroxylated (M1, M2, M3) [periplasm]

832. Phenobarbital O-Glucuronide diffusion extracellular to periplasm
   Phenobarbital O-Glucuronide [extracellular space] ⇌ Phenobarbital O-Glucuronide [periplasm]

833. Glucuronate transport in via proton symport Phenobarbital O-Glucuronide, periplasmatic
   H+ [periplasm] + Phenobarbital O-Glucuronide [periplasm] → H+ [cytosol] + Phenobarbital O-Glucuronide [cytosol]

834. beta-glucuronidase reaction product export P-Hydroxyphenobarbital, periplasmatic
   P-Hydroxyphenobarbital [cytosol] → P-Hydroxyphenobarbital [periplasm]

835. P-Hydroxyphenobarbital diffusion extracellular to periplasm
   P-Hydroxyphenobarbital [extracellular space] ⇌ P-Hydroxyphenobarbital [periplasm]

836. Oxalate secretion by diffusion, periplasmatic
   oxalate(2-) [cytosol] → oxalate(2-) [periplasm]

837. oxalate(2-) diffusion extracellular to periplasm
   oxalate(2-) [extracellular space] ⇌ oxalate(2-) [periplasm]

838. phenylacetate diffusion extracellular to periplasm
   phenylacetate [extracellular space] ⇌ phenylacetate [periplasm]

839. phenylacetate transport in via proton symporter, periplasmatic
   H+ [periplasm] + phenylacetate [periplasm] ⇌ H+ [cytosol] + phenylacetate [cytosol]

840. Lead diffusion extracellular to periplasm
   Lead [extracellular space] ⇌ Lead [periplasm]

841. Lead (Pb+2) ABC transporter, periplasmatic
   ATP [cytosol] + H2O [cytosol] + Lead [cytosol] → ADP [cytosol] + H+ [cytosol] + Lead [periplasm] + phosphate [cytosol]

842. p-Cresol diffusion extracellular to periplasm
   p-Cresol [extracellular space] ⇌ p-Cresol [periplasm]

843. p-cresol transport via proton symport, periplasmatic
   H+ [periplasm] + p-Cresol [periplasm] ⇌ H+ [cytosol] + p-Cresol [cytosol]

844. Protoheme diffusion extracellular to periplasm
   Protoheme [extracellular space] ⇌ Protoheme [periplasm]

845. Heme transport via ABC system, periplasmatic
   ATP [cytosol] + H2O [cytosol] + Protoheme [periplasm] → ADP [cytosol] + H+ [cytosol] + Protoheme [cytosol] + phosphate [cytosol]

846. L-phenylalanine diffusion extracellular to periplasm
   L-phenylalanine [extracellular space] ⇌ L-phenylalanine [periplasm]

847. L-phenylalanine transport via proton symport, periplasmatic
   H+ [periplasm] + L-phenylalanine [periplasm] → H+ [cytosol] + L-phenylalanine [cytosol]

848. Transport of L-Phenylalanine  via Diffusion, periplasmatic
   L-phenylalanine [periplasm] ⇌ L-phenylalanine [cytosol]

849. 3-(3-Hydroxyphenyl)Propionate Glucuronide diffusion extracellular to periplasm
   3-(3-Hydroxyphenyl)Propionate Glucuronide [extracellular space] ⇌ 3-(3-Hydroxyphenyl)Propionate Glucuronide [periplasm]

850. Glucuronate transport in via proton symport 3-(3-Hydroxyphenyl)Propionate Glucuronide, periplasmatic
   H+ [periplasm] + 3-(3-Hydroxyphenyl)Propionate Glucuronide [periplasm] → H+ [cytosol] + 3-(3-Hydroxyphenyl)Propionate Glucuronide [cytosol]

851. beta-glucuronidase reaction product export 3-(3-hydroxyphenyl)propionate, periplasmatic
   p-hydroxyphenylpropionic acid [cytosol] → p-hydroxyphenylpropionic acid [periplasm]

852. p-hydroxyphenylpropionic acid diffusion extracellular to periplasm
   p-hydroxyphenylpropionic acid [extracellular space] ⇌ p-hydroxyphenylpropionic acid [periplasm]

853. Phenacetin Glucuronide diffusion extracellular to periplasm
   Phenacetin Glucuronide [extracellular space] ⇌ Phenacetin Glucuronide [periplasm]

854. Glucuronate transport in via proton symport Phenacetin Glucuronide, periplasmatic
   H+ [periplasm] + Phenacetin Glucuronide [periplasm] → H+ [cytosol] + Phenacetin Glucuronide [cytosol]

855. Pimelate diffusion extracellular to periplasm
   Pimelate [extracellular space] ⇌ Pimelate [periplasm]

856. pimelate transport via diffusion, reversible, periplasmatic
   Pimelate [periplasm] ⇌ Pimelate [cytosol]

857. phosphate transport via ABC system, periplasmatic
   ATP [cytosol] + H2O [cytosol] + phosphate [periplasm] → ADP [cytosol] + H+ [cytosol] + 2 phosphate [cytosol]

858. PIt6b irreversible, periplasmatic
   H+ [periplasm] + phosphate [periplasm] → H+ [cytosol] + phosphate [cytosol]

859. PIt7ir, periplasmatic
   3 Sodium [periplasm] + phosphate [periplasm] → 3 Sodium [cytosol] + phosphate [cytosol]

860. hydrogenphosphate diffusion extracellular to periplasm
   phosphate [extracellular space] ⇌ phosphate [periplasm]

861. (R)-Pantothenate diffusion extracellular to periplasm
   (R)-Pantothenate [extracellular space] ⇌ (R)-Pantothenate [periplasm]

862. Pantothenate sodium symporter, periplasmatic
   Sodium [periplasm] + (R)-Pantothenate [periplasm] → Sodium [cytosol] + (R)-Pantothenate [cytosol]

863. Propionate transport via proton symport reversible, periplasmatic
   H+ [cytosol] + Propionate [cytosol] ⇌ H+ [periplasm] + Propionate [periplasm]

864. propionate diffusion extracellular to periplasm
   Propionate [extracellular space] ⇌ Propionate [periplasm]

865. Diphosphate exporter, periplasmatic
   Diphosphate [cytosol] → Diphosphate [periplasm]

866. Diphosphate diffusion extracellular to periplasm
   Diphosphate [extracellular space] ⇌ Diphosphate [periplasm]

867. Phenylpropanoate diffusion extracellular to periplasm
   Phenylpropanoate [extracellular space] ⇌ Phenylpropanoate [periplasm]

868. 3-phenylpropionate transport via proton symport, reversible, periplasmatic
   H+ [periplasm] + Phenylpropanoate [periplasm] ⇌ H+ [cytosol] + Phenylpropanoate [cytosol]

869. Probenecid Acyl Beta-D-Glucuronide diffusion extracellular to periplasm
   Probenecid Acyl Beta-D-Glucuronide [extracellular space] ⇌ Probenecid Acyl Beta-D-Glucuronide [periplasm]

870. Glucuronate transport in via proton symport Probenecid Acyl Beta-D-Glucuronide, periplasmatic
   H+ [periplasm] + Probenecid Acyl Beta-D-Glucuronide [periplasm] → H+ [cytosol] + Probenecid Acyl Beta-D-Glucuronide [cytosol]

871. beta-glucuronidase reaction product export Probenecid, periplasmatic
   Probenecid [cytosol] → Probenecid [periplasm]

872. Probenecid diffusion extracellular to periplasm
   Probenecid [extracellular space] ⇌ Probenecid [periplasm]

873. Prontosil Glucuronide diffusion extracellular to periplasm
   Prontosil Glucuronide [extracellular space] ⇌ Prontosil Glucuronide [periplasm]

874. Glucuronate transport in via proton symport Prontosil Glucuronide, periplasmatic
   H+ [periplasm] + Prontosil Glucuronide [periplasm] → H+ [cytosol] + Prontosil Glucuronide [cytosol]

875. beta-glucuronidase reaction product export Prontosil, periplasmatic
   Prontosil [cytosol] → Prontosil [periplasm]

876. Prontosil diffusion extracellular to periplasm
   Prontosil [extracellular space] ⇌ Prontosil [periplasm]

877. Propranolol Glucuronide diffusion extracellular to periplasm
   Propranolol Glucuronide [extracellular space] ⇌ Propranolol Glucuronide [periplasm]

878. Glucuronate transport in via proton symport Propranolol Glucuronide, periplasmatic
   H+ [periplasm] + Propranolol Glucuronide [periplasm] → H+ [cytosol] + Propranolol Glucuronide [cytosol]

879. beta-glucuronidase reaction product export Propranolol, periplasmatic
   Propranolol [cytosol] → Propranolol [periplasm]

880. Propranolol diffusion extracellular to periplasm
   Propranolol [extracellular space] ⇌ Propranolol [periplasm]

881. L-proline diffusion extracellular to periplasm
   L-proline [extracellular space] ⇌ L-proline [periplasm]

882. Transport of Proline via Pat4, periplasmatic
   L-proline [periplasm] ⇌ L-proline [cytosol]

883. L-proline transport via ABC system, periplasmatic
   ATP [cytosol] + H2O [cytosol] + L-proline [periplasm] → ADP [cytosol] + H+ [cytosol] + phosphate [cytosol] + L-proline [cytosol]

884. L proline transport in via proton symport, periplasmatic
   H+ [periplasm] + L-proline [periplasm] → H+ [cytosol] + L-proline [cytosol]

885. Na+/Proline-L Symporter, periplasmatic
   Sodium [periplasm] + L-proline [periplasm] → Sodium [cytosol] + L-proline [cytosol]

886. Paroxetine Mii Glucuronide diffusion extracellular to periplasm
   Paroxetine Mii Glucuronide [extracellular space] ⇌ Paroxetine Mii Glucuronide [periplasm]

887. Glucuronate transport in via proton symport Paroxetine Mii Glucuronide, periplasmatic
   H+ [periplasm] + Paroxetine Mii Glucuronide [periplasm] → H+ [cytosol] + Paroxetine Mii Glucuronide [cytosol]

888. beta-glucuronidase reaction product export Paroxetine Mii, periplasmatic
   Paroxetine Mii [cytosol] → Paroxetine Mii [periplasm]

889. Paroxetine Mii diffusion extracellular to periplasm
   Paroxetine Mii [extracellular space] ⇌ Paroxetine Mii [periplasm]

890. Paroxetine Mi Glucuronide diffusion extracellular to periplasm
   Paroxetine Mi Glucuronide [extracellular space] ⇌ Paroxetine Mi Glucuronide [periplasm]

891. Glucuronate transport in via proton symport Paroxetine Mi Glucuronide, periplasmatic
   H+ [periplasm] + Paroxetine Mi Glucuronide [periplasm] → H+ [cytosol] + Paroxetine Mi Glucuronide [cytosol]

892. beta-glucuronidase reaction product export Paroxetine Mi, periplasmatic
   Paroxetine Mi [cytosol] → Paroxetine Mi [periplasm]

893. Paroxetine Mi diffusion extracellular to periplasm
   Paroxetine Mi [extracellular space] ⇌ Paroxetine Mi [periplasm]

894. Putrescine diffusion extracellular to periplasm
   Putrescine [extracellular space] ⇌ Putrescine [periplasm]

895. Putrescine-ABC transport, periplasmatic, EC 3.6.3.31
   ATP [cytosol] + H2O [cytosol] + Putrescine [periplasm] → ADP [cytosol] + H+ [cytosol] + phosphate [cytosol] + Putrescine [cytosol]

896. putrescine excretion (cytosol to extracellular), periplasmatic
   Putrescine [cytosol] → Putrescine [periplasm]

897. pitavastatin-glucuronide diffusion extracellular to periplasm
   pitavastatin-glucuronide [extracellular space] ⇌ pitavastatin-glucuronide [periplasm]

898. Glucuronate transport in via proton symport pitavastatin-glucuronide, periplasmatic
   H+ [periplasm] + pitavastatin-glucuronide [periplasm] → H+ [cytosol] + pitavastatin-glucuronide [cytosol]

899. beta-glucuronidase reaction product export pitavastatin, periplasmatic
   pitavastatin [cytosol] → pitavastatin [periplasm]

900. pitavastatin diffusion extracellular to periplasm
   pitavastatin [extracellular space] ⇌ pitavastatin [periplasm]

901. pravastatin glucuronide diffusion extracellular to periplasm
   pravastatin glucuronide [extracellular space] ⇌ pravastatin glucuronide [periplasm]

902. Glucuronate transport in via proton symport pravastatin glucuronide, periplasmatic
   H+ [periplasm] + pravastatin glucuronide [periplasm] → H+ [cytosol] + pravastatin glucuronide [cytosol]

903. beta-glucuronidase reaction product export pravastatin, periplasmatic
   pravastatin [cytosol] → pravastatin [periplasm]

904. pravastatin diffusion extracellular to periplasm
   pravastatin [extracellular space] ⇌ pravastatin [periplasm]

905. Pyridoxamine diffusion extracellular to periplasm
   Pyridoxamine [extracellular space] ⇌ Pyridoxamine [periplasm]

906. Pyridoxamine transport via ECF transporter, periplasmatic
   ATP [cytosol] + H2O [cytosol] + Pyridoxamine [periplasm] → ADP [cytosol] + H+ [cytosol] + phosphate [cytosol] + Pyridoxamine [cytosol]

907. Pyridoxine diffusion extracellular to periplasm
   Pyridoxine [extracellular space] ⇌ Pyridoxine [periplasm]

908. Pyridoxine transport via ECF transporter, periplasmatic
   ATP [cytosol] + H2O [cytosol] + Pyridoxine [periplasm] → ADP [cytosol] + H+ [cytosol] + phosphate [cytosol] + Pyridoxine [cytosol]

909. Pyridoxal diffusion extracellular to periplasm
   Pyridoxal [extracellular space] ⇌ Pyridoxal [periplasm]

910. Pyridoxal transport via ECF transporter, periplasmatic
   ATP [cytosol] + H2O [cytosol] + Pyridoxal [periplasm] → ADP [cytosol] + H+ [cytosol] + phosphate [cytosol] + Pyridoxal [cytosol]

911. Lactam N-Glucuronide Of R406 diffusion extracellular to periplasm
   Lactam N-Glucuronide Of R406 [extracellular space] ⇌ Lactam N-Glucuronide Of R406 [periplasm]

912. Glucuronate transport in via proton symport Lactam N-Glucuronide Of R406, periplasmatic
   H+ [periplasm] + Lactam N-Glucuronide Of R406 [periplasm] → H+ [cytosol] + Lactam N-Glucuronide Of R406 [cytosol]

913. beta-glucuronidase reaction product export R406, periplasmatic
   R406 [cytosol] → R406 [periplasm]

914. R406 diffusion extracellular to periplasm
   R406 [extracellular space] ⇌ R406 [periplasm]

915. Glucuronide R529 diffusion extracellular to periplasm
   Glucuronide R529 [extracellular space] ⇌ Glucuronide R529 [periplasm]

916. Glucuronate transport in via proton symport Glucuronide R529, periplasmatic
   H+ [periplasm] + Glucuronide R529 [periplasm] → H+ [cytosol] + Glucuronide R529 [cytosol]

917. beta-glucuronidase reaction product export R529, periplasmatic
   R529 [cytosol] → R529 [periplasm]

918. R529 diffusion extracellular to periplasm
   R529 [extracellular space] ⇌ R529 [periplasm]

919. R788 (Fostamatinib) diffusion extracellular to periplasm
   R788 (Fostamatinib) [extracellular space] ⇌ R788 (Fostamatinib) [periplasm]

920. regorafenib-N-?î?Ö-glucuronide diffusion extracellular to periplasm
   regorafenib-N-ß-glucuronide [extracellular space] ⇌ regorafenib-N-ß-glucuronide [periplasm]

921. Glucuronate transport in via proton symport regorafenib-glucuronide, periplasmatic
   H+ [periplasm] + regorafenib-N-ß-glucuronide [periplasm] → H+ [cytosol] + regorafenib-N-ß-glucuronide [cytosol]

922. beta-glucuronidase reaction product export regorafenib, periplasmatic
   Regorafenib [cytosol] → Regorafenib [periplasm]

923. Regorafenib diffusion extracellular to periplasm
   Regorafenib [extracellular space] ⇌ Regorafenib [periplasm]

924. Repaglinide Acyl-Beta-D-Glucuronide diffusion extracellular to periplasm
   Repaglinide Acyl-Beta-D-Glucuronide [extracellular space] ⇌ Repaglinide Acyl-Beta-D-Glucuronide [periplasm]

925. Glucuronate transport in via proton symport Repaglinide Acyl-Beta-D-Glucuronide, periplasmatic
   H+ [periplasm] + Repaglinide Acyl-Beta-D-Glucuronide [periplasm] → H+ [cytosol] + Repaglinide Acyl-Beta-D-Glucuronide [cytosol]

926. beta-glucuronidase reaction product export Repaglinide, periplasmatic
   Repaglinide [cytosol] → Repaglinide [periplasm]

927. Repaglinide diffusion extracellular to periplasm
   Repaglinide [extracellular space] ⇌ Repaglinide [periplasm]

928. Riboflavin diffusion extracellular to periplasm
   Riboflavin [extracellular space] ⇌ Riboflavin [periplasm]

929. riboflavin transport in via proton symport reversible, periplasmatic
   H+ [periplasm] + Riboflavin [periplasm] ⇌ H+ [cytosol] + Riboflavin [cytosol]

930. D-ribose diffusion extracellular to periplasm
   D-ribose [extracellular space] ⇌ D-ribose [periplasm]

931. D-ribose transport via ABC system, periplasmatic, EC 3.6.3.17
   ATP [cytosol] + H2O [cytosol] + D-ribose [periplasm] → ADP [cytosol] + H+ [cytosol] + phosphate [cytosol] + D-ribose [cytosol]

932. D-ribose transport out via ABC system, periplasmatic
   ATP [cytosol] + H2O [cytosol] + D-ribose [cytosol] → ADP [cytosol] + H+ [cytosol] + phosphate [cytosol] + D-ribose [periplasm]

933. L-Rhamnose diffusion extracellular to periplasm
   L-Rhamnose [extracellular space] ⇌ L-Rhamnose [periplasm]